Microbial metabolism in diverse environments - Massilia forsythiae (part 1 of 2)
KEGG pathway mfy01120
Organism: Massilia forsythiae (Prokaryotes > Bacteria > Betaproteobacteria > Massilia)
Projected from a reference pathway through KEGG orthologs, so not all of it need apply to this organism.
Only part of this genome's gene assignments is listed here.
Class: Pathway map

[Methylcitrate cycle (module M00982, complete in this genome)]
1. Oxaloacetate + Propanoyl-CoA <=> 2-Methylcitrate. 2-Methylcitrate + CoA <=> Propanoyl-CoA + Oxaloacetate + H2O (R00931, EC 2.3.3.5). Catalysed by 2-methylcitrate synthase: prpC (HH212_00715).
2. 2-Methylcitrate <=> 2-Methyl-trans-aconitate. 2-Methylcitrate <=> 2-Methyl-trans-aconitate + H2O (R11263, EC 4.2.1.117). Catalysed by 2-methylcitrate dehydratase (2-methyl-trans-aconitate forming): acnD (HH212_00710).
3. 2-Methyl-trans-aconitate <=> (Z)-But-2-ene-1,2,3-tricarboxylate (R11264, EC 5.3.3.-). Catalysed by 2-methylaconitate isomerase: prpF (HH212_00705).
4. (Z)-But-2-ene-1,2,3-tricarboxylate <=> (2S,3R)-3-Hydroxybutane-1,2,3-tricarboxylate. (2S,3R)-3-Hydroxybutane-1,2,3-tricarboxylate <=> (Z)-But-2-ene-1,2,3-tricarboxylate + H2O (R04425, EC 4.2.1.99). Catalysed by aconitate hydratase A / 2-methylisocitrate dehydratase: acnA (HH212_15205).
5. (2S,3R)-3-Hydroxybutane-1,2,3-tricarboxylate <=> Succinate. (2S,3R)-3-Hydroxybutane-1,2,3-tricarboxylate <=> Pyruvate + Succinate (R00409, EC 4.1.3.30). Catalysed by isocitrate/methylisocitrate lyase: aceA (HH212_16805); methylisocitrate lyase: prpB (HH212_00720).
6. Succinate <=> Fumarate. Quinone + Succinate <=> Hydroquinone + Fumarate (R02164, EC 1.3.5.1). Catalysed by succinate dehydrogenase flavoprotein subunit: HH212_15240; succinate dehydrogenase iron-sulfur subunit: HH212_15245; succinate dehydrogenase cytochrome b subunit: sdhC (HH212_15230); succinate dehydrogenase membrane anchor subunit: sdhD (HH212_15235).
7. Fumarate <=> (S)-Malate. (S)-Malate <=> Fumarate + H2O (R01082, EC 4.2.1.2). Catalysed by fumarate hydratase, class I: HH212_02170; fumarate hydratase, class II: fumC (HH212_01425).
8. (S)-Malate <=> Oxaloacetate. (S)-Malate + NAD+ <=> Oxaloacetate + NADH + H+ (R00342, EC 1.1.1.37). Catalysed by malate dehydrogenase: HH212_15220, HH212_26800.

[Pentose phosphate pathway, non-oxidative phase, fructose-6P => ribose-5P (module M00007, complete in this genome)]
1. D-Fructose 6-phosphate + D-Glyceraldehyde 3-phosphate <=> D-Erythrose 4-phosphate + D-Xylulose 5-phosphate (R01067, EC 2.2.1.1). Catalysed by transketolase: tkt (HH212_02695).
2. D-Erythrose 4-phosphate + D-Fructose 6-phosphate <=> Sedoheptulose 7-phosphate + D-Glyceraldehyde 3-phosphate. Sedoheptulose 7-phosphate + D-Glyceraldehyde 3-phosphate <=> D-Erythrose 4-phosphate + D-Fructose 6-phosphate (R08575, EC 2.2.1.2). Catalysed by transaldolase: tal (HH212_13920).
3. Sedoheptulose 7-phosphate + D-Glyceraldehyde 3-phosphate <=> D-Ribose 5-phosphate + D-Xylulose 5-phosphate (R01641, EC 2.2.1.1). Catalysed by transketolase: tkt.
4. D-Xylulose 5-phosphate <=> D-Ribulose 5-phosphate. D-Ribulose 5-phosphate <=> D-Xylulose 5-phosphate (R01529, EC 5.1.3.1). Catalysed by ribulose-phosphate 3-epimerase: rpe (HH212_04855).
5. D-Ribulose 5-phosphate <=> D-Ribose 5-phosphate. D-Ribose 5-phosphate <=> D-Ribulose 5-phosphate (R01056, EC 5.3.1.6). Catalysed by ribose 5-phosphate isomerase A: rpiA (HH212_14110).

[Galacturonate degradation, bacteria, galacturonate => pyruvate + glyceraldehyde-3P (module M00631, complete in this genome)]
1. D-Galacturonate <=> D-Tagaturonate (R01983, EC 5.3.1.12). Catalysed by glucuronate isomerase: uxaC (HH212_21425).
2. D-Tagaturonate <=> D-Altronate. D-Altronate + NAD+ <=> D-Tagaturonate + NADH + H+ (R02555, EC 1.1.1.58). Catalysed by tagaturonate reductase: HH212_21435.
3. D-Altronate <=> 2-Dehydro-3-deoxy-D-gluconate. D-Altronate <=> 2-Dehydro-3-deoxy-D-gluconate + H2O (R01540, EC 4.2.1.7). Catalysed by altronate hydrolase: HH212_21430.
4. 2-Dehydro-3-deoxy-D-gluconate <=> 2-Dehydro-3-deoxy-6-phospho-D-gluconate. ATP + 2-Dehydro-3-deoxy-D-gluconate <=> ADP + 2-Dehydro-3-deoxy-6-phospho-D-gluconate (R01541, EC 2.7.1.45). Catalysed by 2-dehydro-3-deoxygluconokinase: HH212_20225, HH212_21455.
5. 2-Dehydro-3-deoxy-6-phospho-D-gluconate <=> Pyruvate + D-Glyceraldehyde 3-phosphate. 2-Dehydro-3-deoxy-6-phospho-D-gluconate <=> D-Glyceraldehyde 3-phosphate + Pyruvate (R05605, EC 4.1.2.14). Catalysed by 2-dehydro-3-deoxyphosphogluconate aldolase / (4S)-4-hydroxy-2-oxoglutarate aldolase: eda (HH212_14085).

[Reductive pentose phosphate cycle (Calvin cycle) (module M00165, partly present)]
1. CO2 + D-Ribulose 1,5-bisphosphate <=> 3-Phospho-D-glycerate. Reaction R00024.
2. 3-Phospho-D-glycerate <=> 3-Phospho-D-glyceroyl phosphate. ATP + 3-Phospho-D-glycerate <=> ADP + 3-Phospho-D-glyceroyl phosphate (R01512, EC 2.7.2.3). Catalysed by phosphoglycerate kinase: HH212_10755.
3. 3-Phospho-D-glyceroyl phosphate <=> D-Glyceraldehyde 3-phosphate. D-Glyceraldehyde 3-phosphate + Orthophosphate + NAD+ <=> 3-Phospho-D-glyceroyl phosphate + NADH + H+ (R01061, EC 1.2.1.12). Catalysed by glyceraldehyde 3-phosphate dehydrogenase (phosphorylating): gap (HH212_02690).
4. D-Glyceraldehyde 3-phosphate <=> Glycerone phosphate (R01015, EC 5.3.1.1). Catalysed by triosephosphate isomerase (TIM): HH212_15950.
5. D-Glyceraldehyde 3-phosphate + Glycerone phosphate <=> D-Fructose 1,6-bisphosphate. D-Fructose 1,6-bisphosphate <=> Glycerone phosphate + D-Glyceraldehyde 3-phosphate (R01068, EC 4.1.2.13). Catalysed by fructose-bisphosphate aldolase, class II: HH212_10765.
6. D-Fructose 1,6-bisphosphate <=> D-Fructose 6-phosphate. D-Fructose 1,6-bisphosphate + H2O <=> D-Fructose 6-phosphate + Orthophosphate (R00762, EC 3.1.3.11). Catalysed by fructose-1,6-bisphosphatase I: HH212_12480.
7. D-Fructose 6-phosphate + D-Glyceraldehyde 3-phosphate <=> D-Erythrose 4-phosphate + D-Xylulose 5-phosphate. Reaction R01067 (tkt), as in step 1 of module M00007.
8. D-Erythrose 4-phosphate + Glycerone phosphate <=> Sedoheptulose 1,7-bisphosphate. Sedoheptulose 1,7-bisphosphate <=> Glycerone phosphate + D-Erythrose 4-phosphate (R01829, EC 4.1.2.13). Catalysed by fructose-bisphosphate aldolase, class II: HH212_10765.
9. From the product of step 7: D-Erythrose 4-phosphate + D-Fructose 6-phosphate <=> Sedoheptulose 7-phosphate + D-Glyceraldehyde 3-phosphate. Reaction R08575 (tal), as in step 2 of module M00007.
10. From the product of step 8: Sedoheptulose 1,7-bisphosphate <=> Sedoheptulose 7-phosphate. Reaction R01845.
11. Sedoheptulose 7-phosphate + D-Glyceraldehyde 3-phosphate <=> D-Ribose 5-phosphate + D-Xylulose 5-phosphate. Reaction R01641 (tkt), as in step 3 of module M00007.
12. D-Ribose 5-phosphate <=> D-Ribulose 5-phosphate. Reaction R01056 (rpiA), as in step 5 of module M00007.
13. From the product of step 11: D-Xylulose 5-phosphate <=> D-Ribulose 5-phosphate. Reaction R01529 (rpe), as in step 4 of module M00007.
14. D-Ribulose 5-phosphate <=> D-Ribulose 1,5-bisphosphate. Reaction R01523.

[Pentose phosphate pathway (Pentose phosphate cycle) (module M00004, partly present)]
1. beta-D-Glucose 6-phosphate <=> D-Glucono-1,5-lactone 6-phosphate. beta-D-Glucose 6-phosphate + NADP+ <=> D-Glucono-1,5-lactone 6-phosphate + NADPH + H+ (R02736, EC 1.1.1.363, 1.1.1.49). Catalysed by glucose-6-phosphate 1-dehydrogenase: zwf (HH212_13990), zwf (HH212_19150). Alternatively: beta-D-Glucose 6-phosphate + NAD+ <=> D-Glucono-1,5-lactone 6-phosphate + NADH + H+ (R10907, EC 1.1.1.363). Catalysed by glucose-6-phosphate 1-dehydrogenase: zwf.
2. D-Glucono-1,5-lactone 6-phosphate <=> 6-Phospho-D-gluconate. Reaction R02035.
3. 6-Phospho-D-gluconate <=> D-Ribulose 5-phosphate. Reaction R01528 or R10221.
4. D-Ribulose 5-phosphate <=> D-Xylulose 5-phosphate. Reaction R01529 (rpe), as in step 4 of module M00007.
5. From the product of step 3: D-Ribulose 5-phosphate <=> D-Ribose 5-phosphate. Reaction R01056 (rpiA), as in step 5 of module M00007.
6. D-Ribose 5-phosphate + D-Xylulose 5-phosphate <=> Sedoheptulose 7-phosphate + D-Glyceraldehyde 3-phosphate. Reaction R01641 (tkt), as in step 3 of module M00007.
7. Sedoheptulose 7-phosphate + D-Glyceraldehyde 3-phosphate <=> D-Erythrose 4-phosphate + D-Fructose 6-phosphate. Reaction R08575 (tal), as in step 2 of module M00007.
8. D-Erythrose 4-phosphate + D-Xylulose 5-phosphate <=> D-Fructose 6-phosphate + D-Glyceraldehyde 3-phosphate. Reaction R01067 (tkt), as in step 1 of module M00007.
9. D-Fructose 6-phosphate <=> alpha-D-Glucose 6-phosphate. alpha-D-Glucose 6-phosphate <=> D-Fructose 6-phosphate (R13199, EC 5.3.1.9). Catalysed by glucose-6-phosphate isomerase: pgi (HH212_14075).
10. alpha-D-Glucose 6-phosphate <=> beta-D-Glucose 6-phosphate (R02739, EC 5.3.1.9). Catalysed by glucose-6-phosphate isomerase: pgi.

[Reductive citrate cycle (Arnon-Buchanan cycle) (module M00173, partly present)]
1. Acetyl-CoA <=> Pyruvate. Reaction R01196 or R10866.
2. Pyruvate <=> Phosphoenolpyruvate. ATP + Pyruvate + H2O <=> AMP + Phosphoenolpyruvate + Orthophosphate (R00199, EC 2.7.9.2). Catalysed by pyruvate, water dikinase: ppsA (HH212_18490).
3. Phosphoenolpyruvate <=> Oxaloacetate. Orthophosphate + Oxaloacetate <=> H2O + Phosphoenolpyruvate + CO2 (R00345, EC 4.1.1.31). Catalysed by phosphoenolpyruvate carboxylase: ppc (HH212_25715).
4. Oxaloacetate <=> (S)-Malate. Reaction R00342 (HH212_15220, HH212_26800), as in step 8 of module M00982.
5. (S)-Malate <=> Fumarate. Reaction R01082 (HH212_02170, fumC), as in step 7 of module M00982.
6. Fumarate <=> Succinate. Reaction R02164 (HH212_15240, HH212_15245, sdhC, sdhD), as in step 6 of module M00982.
7. Succinate <=> Succinyl-CoA. ATP + Succinate + CoA <=> ADP + Orthophosphate + Succinyl-CoA (R00405, EC 6.2.1.5). Catalysed by succinyl-CoA synthetase alpha subunit: sucD (HH212_10695); succinyl-CoA synthetase beta subunit: sucC (HH212_10690).
8. Succinyl-CoA <=> 2-Oxoglutarate. Reaction R01197.
9. 2-Oxoglutarate <=> Isocitrate. Isocitrate + NADP+ <=> 2-Oxoglutarate + CO2 + NADPH + H+ (R00267, EC 1.1.1.42). Catalysed by isocitrate dehydrogenase: icd (HH212_00765), HH212_08290.
10. Isocitrate <=> cis-Aconitate. Isocitrate <=> cis-Aconitate + H2O (R01900, EC 4.2.1.3). Catalysed by aconitate hydratase: acnA.
11. cis-Aconitate <=> Citrate. Citrate <=> cis-Aconitate + H2O (R01325, EC 4.2.1.3). Catalysed by aconitate hydratase: acnA.
12. Citrate <=> (3S)-Citryl-CoA. Reaction R01322.
13. (3S)-Citryl-CoA <=> Oxaloacetate + Acetyl-CoA. Reaction R00354.

[Phenylacetate degradation, phenylaxetate => acetyl-CoA/succinyl-CoA (module M00878, partly present)]
1. Phenylacetic acid <=> Phenylacetyl-CoA. ATP + Phenylacetic acid + CoA <=> AMP + Diphosphate + Phenylacetyl-CoA (R02539, EC 6.2.1.30). Catalysed by phenylacetate-CoA ligase: paaF (HH212_11350).
2. Phenylacetyl-CoA <=> 2-(1,2-Epoxy-1,2-dihydrophenyl)acetyl-CoA. Phenylacetyl-CoA + Oxygen + NADPH + H+ <=> 2-(1,2-Epoxy-1,2-dihydrophenyl)acetyl-CoA + H2O + NADP+ (R09838, EC 1.14.13.149). Catalysed by ring-1,2-phenylacetyl-CoA epoxidase subunit PaaA: paaA (HH212_11310); ring-1,2-phenylacetyl-CoA epoxidase subunit PaaB: paaB (HH212_11315); ring-1,2-phenylacetyl-CoA epoxidase subunit PaaC: paaC (HH212_11320); ring-1,2-phenylacetyl-CoA epoxidase subunit PaaD: paaJ (HH212_11325); ring-1,2-phenylacetyl-CoA epoxidase subunit PaaE: paaK (HH212_11330).
3. 2-(1,2-Epoxy-1,2-dihydrophenyl)acetyl-CoA <=> 2-Oxepin-2(3H)-ylideneacetyl-CoA (R09837, EC 5.3.3.18). Catalysed by 2-(1,2-epoxy-1,2-dihydrophenyl)acetyl-CoA isomerase: HH212_11335.
4. 2-Oxepin-2(3H)-ylideneacetyl-CoA <=> 3-Oxo-5,6-dehydrosuberyl-CoA semialdehyde. 2-Oxepin-2(3H)-ylideneacetyl-CoA + H2O <=> 3-Oxo-5,6-dehydrosuberyl-CoA semialdehyde (R09836, EC 3.3.2.12). Catalysed by oxepin-CoA hydrolase / 3-oxo-5,6-dehydrosuberyl-CoA semialdehyde dehydrogenase: paaZ (HH212_11365).
5. 3-Oxo-5,6-dehydrosuberyl-CoA semialdehyde <=> 3-Oxo-5,6-dehydrosuberyl-CoA. 3-Oxo-5,6-dehydrosuberyl-CoA semialdehyde + NADP+ + H2O <=> 3-Oxo-5,6-dehydrosuberyl-CoA + NADPH + H+ (R09820, EC 1.2.1.91). Catalysed by oxepin-CoA hydrolase / 3-oxo-5,6-dehydrosuberyl-CoA semialdehyde dehydrogenase: paaZ.
6. 3-Oxo-5,6-dehydrosuberyl-CoA <=> 5-Carboxy-2-pentenoyl-CoA. 3-Oxo-5,6-dehydrosuberyl-CoA + CoA <=> 5-Carboxy-2-pentenoyl-CoA + Acetyl-CoA (R09839, EC 2.3.1.223). Catalysed by 2-(1,2-epoxy-1,2-dihydrophenyl)acetyl-CoA isomerase: HH212_11335.
7. 5-Carboxy-2-pentenoyl-CoA <=> (3S)-3-Hydroxyadipyl-CoA. Reaction R06942.
8. (3S)-3-Hydroxyadipyl-CoA <=> 3-Oxoadipyl-CoA. (3S)-3-Hydroxyadipyl-CoA + NAD+ <=> 3-Oxoadipyl-CoA + NADH + H+ (R06941, EC 1.1.1.157). Catalysed by 3-hydroxybutyryl-CoA dehydrogenase: HH212_11340.
9. 3-Oxoadipyl-CoA <=> Succinyl-CoA. Succinyl-CoA + Acetyl-CoA <=> CoA + 3-Oxoadipyl-CoA (R00829, EC 2.3.1.16, 2.3.1.174). Catalysed by acetyl-CoA acyltransferase: HH212_05705; 3-oxoadipyl-CoA thiolase: pcaF (HH212_11355).

[Formaldehyde assimilation, serine pathway (module M00346, partly present)]
1. Glycine <=> L-Serine. 5,10-Methylenetetrahydrofolate + Glycine + H2O <=> Tetrahydrofolate + L-Serine (R00945, EC 2.1.2.1). Catalysed by glycine hydroxymethyltransferase: HH212_00355.
2. L-Serine <=> Hydroxypyruvate. L-Serine + Glyoxylate <=> Hydroxypyruvate + Glycine (R00588, EC 2.6.1.45). Catalysed by alanine-glyoxylate transaminase / serine-glyoxylate transaminase / serine-pyruvate transaminase: HH212_22510.
3. Hydroxypyruvate <=> D-Glycerate. D-Glycerate + NAD+ <=> Hydroxypyruvate + NADH + H+ (R01388, EC 1.1.1.29, 1.1.1.81). Catalysed by glycerate dehydrogenase: HH212_24130; glyoxylate/hydroxypyruvate reductase: HH212_08525.
4. D-Glycerate <=> 2-Phospho-D-glycerate. D-Glycerate + ATP <=> 2-Phospho-D-glycerate + ADP (R08572, EC 2.7.1.165). Catalysed by glycerate 2-kinase: HH212_23535.
5. 2-Phospho-D-glycerate <=> Phosphoenolpyruvate. 2-Phospho-D-glycerate <=> Phosphoenolpyruvate + H2O (R00658, EC 4.2.1.11). Catalysed by enolase 1/2/3: eno (HH212_14405), eno (HH212_26860).
6. Phosphoenolpyruvate <=> Oxaloacetate. Reaction R00345 (ppc), as in step 3 of module M00173.
7. Oxaloacetate <=> (S)-Malate. Reaction R00342 (HH212_15220, HH212_26800), as in step 8 of module M00982.
8. (S)-Malate <=> L-Malyl-CoA. Reaction R01256.
9. L-Malyl-CoA <=> Glyoxylate. Reaction R00473.
10. Glyoxylate <=> Glycine. Reaction R00588 (HH212_22510), as in step 2 of module M00346.

[Assimilatory sulfate reduction, sulfate => H2S (module M00176, partly present)]
1. Sulfate <=> Adenylyl sulfate. ATP + Sulfate <=> Diphosphate + Adenylyl sulfate (R00529, EC 2.7.7.4). Catalysed by sulfate adenylyltransferase subunit 1: HH212_00640; sulfate adenylyltransferase subunit 2: cysD (HH212_00635).
2. Adenylyl sulfate <=> 3'-Phosphoadenylyl sulfate. Reaction R00509.
3. 3'-Phosphoadenylyl sulfate <=> Sulfite. Thioredoxin + 3'-Phosphoadenylyl sulfate <=> Thioredoxin disulfide + Sulfite + Adenosine 3',5'-bisphosphate (R02021, EC 1.8.4.8). Catalysed by phosphoadenosine phosphosulfate reductase: HH212_00630.
4. Sulfite <=> Hydrogen sulfide. Hydrogen sulfide + 3 NADP+ + 3 H2O <=> Sulfite + 3 NADPH + 3 H+ (R00858, EC 1.8.1.2). Catalysed by sulfite reductase (NADPH) flavoprotein alpha-component: HH212_15330; sulfite reductase (NADPH) hemoprotein beta-component: HH212_00620.

[Assimilatory nitrate reduction, nitrate => ammonia (module M00531, partly present)]
1. Nitrate <=> Nitrite. Nitrite + Acceptor + H2O <=> Nitrate + Reduced acceptor (R00798, EC 1.7.99.-). Catalysed by assimilatory nitrate reductase catalytic subunit: HH212_02990.
2. Nitrite <=> Ammonia. Ammonia + 3 NAD+ + 2 H2O <=> Nitrite + 3 NADH + 3 H+ (R00787, EC 1.7.1.15, 1.7.1.4). Catalysed by nitrite reductase (NADH) large subunit: nirB (HH212_03005); nitrite reductase (NADH) small subunit: nirD (HH212_03000); nitrite reductase [NAD(P)H] large subunit: HH212_02995. Alternatively: Ammonia + 3 NADP+ + 2 H2O <=> Nitrite + 3 NADPH + 3 H+ (R00789, EC 1.7.1.4). Catalysed by nitrite reductase [NAD(P)H] large subunit: HH212_02995.

[Further reactions]
  Acetyl-CoA <=> Malonyl-CoA. ATP + Acetyl-CoA + HCO3- <=> ADP + Orthophosphate + Malonyl-CoA (R00742, EC 6.4.1.2). Catalysed by acetyl-CoA carboxylase, biotin carboxylase subunit: accC (HH212_11610); acetyl-CoA carboxylase carboxyl transferase subunit alpha: HH212_24870; acetyl-CoA carboxylase carboxyl transferase subunit beta: HH212_14785; acetyl-CoA carboxylase biotin carboxyl carrier protein: HH212_11615.
  (S)-3-Hydroxybutanoyl-CoA <=> Acetoacetyl-CoA. (S)-3-Hydroxybutanoyl-CoA + NAD+ <=> Acetoacetyl-CoA + NADH + H+ (R01975, EC 1.1.1.35). Catalysed by 3-hydroxyacyl-CoA dehydrogenase: HH212_05710, HH212_22065.
  Acetoacetyl-CoA <=> Acetyl-CoA. 2 Acetyl-CoA <=> CoA + Acetoacetyl-CoA (R00238, EC 2.3.1.16, 2.3.1.9). Catalysed by acetyl-CoA C-acetyltransferase: HH212_07730, HH212_08665; acetyl-CoA acyltransferase: HH212_05705.
  Acetoacetyl-CoA <=> (R)-3-Hydroxybutanoyl-CoA. (R)-3-Hydroxybutanoyl-CoA + NADP+ <=> Acetoacetyl-CoA + NADPH + H+ (R01977, EC 1.1.1.36). Catalysed by acetoacetyl-CoA reductase: phbB (HH212_07725), phbB (HH212_25890).
  Oxaloacetate + Acetyl-CoA <=> Citrate. Citrate + CoA <=> Acetyl-CoA + H2O + Oxaloacetate (R00351, EC 2.3.3.1, 2.3.3.5). Catalysed by citrate synthase: gltA (HH212_15255); 2-methylcitrate synthase: prpC.
  Isocitrate <=> Oxalosuccinate. Isocitrate + NADP+ <=> Oxalosuccinate + NADPH + H+ (R01899, EC 1.1.1.42). Catalysed by isocitrate dehydrogenase: icd, HH212_08290.
  Oxalosuccinate <=> 2-Oxoglutarate. Oxalosuccinate <=> 2-Oxoglutarate + CO2 (R00268, EC 1.1.1.42). Catalysed by isocitrate dehydrogenase: icd, HH212_08290.
  2-Oxoglutarate <=> L-Glutamate. L-Glutamate + NADP+ + H2O <=> 2-Oxoglutarate + Ammonia + NADPH + H+ (R00248, EC 1.4.1.13). Catalysed by glutamate synthase (NADPH) large chain: HH212_08750; glutamate synthase (NADPH) small chain: HH212_08755.
  5-Oxopentanoate <=> Glutarate. 5-Oxopentanoate + NAD+ + H2O <=> Glutarate + NADH + H+ (R02401, EC 1.2.1.20). Catalysed by succinate-semialdehyde dehydrogenase / glutarate-semialdehyde dehydrogenase: gabD (HH212_10560), HH212_18055.
  Glutaryl-CoA <=> Crotonoyl-CoA. Glutaryl-CoA + Electron-transferring flavoprotein <=> Crotonoyl-CoA + Reduced electron-transferring flavoprotein + CO2 (R02488, EC 1.3.8.6). Catalysed by glutaryl-CoA dehydrogenase: HH212_10805.
  Acetate <=> Acetyl-CoA. ATP + Acetate + CoA <=> AMP + Diphosphate + Acetyl-CoA (R00235, EC 6.2.1.1). Catalysed by acetyl-CoA synthetase: acs (HH212_02160), HH212_17690.
  10-Formyltetrahydrofolate <=> 5,10-Methenyltetrahydrofolate. 5,10-Methenyltetrahydrofolate + H2O <=> 10-Formyltetrahydrofolate + H+ (R01655, EC 3.5.4.9). Catalysed by methylenetetrahydrofolate dehydrogenase (NADP+) / methenyltetrahydrofolate cyclohydrolase: folD (HH212_12875).
  5,10-Methenyltetrahydrofolate <=> 5,10-Methylenetetrahydrofolate. 5,10-Methylenetetrahydrofolate + NADP+ <=> 5,10-Methenyltetrahydrofolate + NADPH (R01220, EC 1.5.1.5). Catalysed by methylenetetrahydrofolate dehydrogenase (NADP+) / methenyltetrahydrofolate cyclohydrolase: folD.
  5,10-Methylenetetrahydrofolate <=> 5-Methyltetrahydrofolate. 5-Methyltetrahydrofolate + NAD+ <=> 5,10-Methylenetetrahydrofolate + NADH + H+ (R07168, EC 1.5.1.54). Catalysed by methylenetetrahydrofolate reductase (NADH): metF (HH212_06865).
  Nicotinate <=> 6-Hydroxynicotinate. Nicotinate + H2O + 2 Ferricytochrome <=> 6-Hydroxynicotinate + 2 Ferrocytochrome + 2 H+ (R09473, EC 1.17.2.1). Catalysed by nicotinate dehydrogenase subunit A: HH212_20510; nicotinate dehydrogenase subunit B: HH212_20515.
  (2R)-3-Sulfolactate <=> 3-Sulfopyruvate. (2R)-3-Sulfolactate + NAD+ <=> 3-Sulfopyruvate + NADH + H+ (R07136, EC 1.1.1.37). Catalysed by malate dehydrogenase: HH212_15220, HH212_26800.
  D-Galactonate <=> 2-Dehydro-3-deoxy-D-galactonate. D-Galactonate <=> 2-Dehydro-3-deoxy-D-galactonate + H2O (R03033, EC 4.2.1.6). Catalysed by galactonate dehydratase: dgoD (HH212_10015).
  L-Aspartate <=> 4-Phospho-L-aspartate. ATP + L-Aspartate <=> ADP + 4-Phospho-L-aspartate (R00480, EC 2.7.2.4). Catalysed by aspartate kinase: HH212_24860.
  4-Phospho-L-aspartate <=> L-Aspartate 4-semialdehyde. L-Aspartate 4-semialdehyde + Orthophosphate + NADP+ <=> 4-Phospho-L-aspartate + NADPH + H+ (R02291, EC 1.2.1.11). Catalysed by aspartate-semialdehyde dehydrogenase: asd (HH212_14745).
  3-Oxopropanoate <=> Acetyl-CoA. 3-Oxopropanoate + CoA + NAD+ <=> Acetyl-CoA + CO2 + NADH + H+ (R00705, EC 1.2.1.18, 1.2.1.27). Catalysed by malonate-semialdehyde dehydrogenase (acetylating) / methylmalonate-semialdehyde dehydrogenase: HH212_03115.
  3-Oxopropanoate <=> Acetyl-CoA. 3-Oxopropanoate + CoA + NADP+ <=> Acetyl-CoA + CO2 + NADPH + H+ (R00706, EC 1.2.1.18). Catalysed by malonate-semialdehyde dehydrogenase (acetylating) / methylmalonate-semialdehyde dehydrogenase: HH212_03115.
  6-Phospho-D-gluconate <=> 2-Dehydro-3-deoxy-6-phospho-D-gluconate. 6-Phospho-D-gluconate <=> 2-Dehydro-3-deoxy-6-phospho-D-gluconate + H2O (R02036, EC 4.2.1.12). Catalysed by phosphogluconate dehydratase: HH212_14080.
  (S)-Malate <=> Pyruvate + CO2. (S)-Malate + NADP+ <=> Pyruvate + CO2 + NADPH + H+ (R00216, EC 1.1.1.40). Catalysed by malate dehydrogenase (oxaloacetate-decarboxylating)(NADP+): HH212_02105, HH212_10900.
  3-(Methylthio)propanoyl-CoA <=> 3-(Methylthio)acryloyl-CoA. 3-(Methylthio)propanoyl-CoA + Acceptor <=> 3-(Methylthio)acryloyl-CoA + Reduced acceptor (R11130, EC 1.3.99.41). Catalysed by 3-(methylsulfanyl)propanoyl-CoA dehydrogenase: HH212_01650, HH212_05715.
  Methanol <=> Formaldehyde. Methanol + 2 Ferricytochrome cL <=> Formaldehyde + 2 Ferrocytochrome cL + 2 H+ (R01146, EC 1.1.2.10). Catalysed by lanthanide-dependent methanol dehydrogenase: HH212_09670.
  Acetaldehyde <=> Acetate. Acetaldehyde + NAD+ + H2O <=> Acetate + NADH + H+ (R00710, EC 1.2.1.3). Catalysed by aldehyde dehydrogenase (NAD+): HH212_03190.
  Acetaldehyde <=> Acetate. Acetaldehyde + NADP+ + H2O <=> Acetate + NADPH + H+ (R00711, EC 1.2.1.-). Catalysed by aldehyde dehydrogenase: HH212_08970.
  Glycolate <=> Glyoxylate. Glycolate + NADP+ <=> Glyoxylate + NADPH + H+ (R00465, EC 1.1.1.79). Catalysed by glyoxylate/hydroxypyruvate reductase: HH212_08525.
  Glycolate <=> Glyoxylate. Glycolate + Oxygen <=> Glyoxylate + Hydrogen peroxide (R00475, EC 1.1.3.15). Catalysed by glycolate dehydrogenase FAD-linked subunit: HH212_04015; glycolate dehydrogenase FAD-binding subunit: glcE (HH212_04010); glycolate dehydrogenase iron-sulfur subunit: glcF (HH212_04005).
  Glycolate <=> Glyoxylate. Glycolate + Acceptor <=> Glyoxylate + Reduced acceptor (R00476, EC 1.1.99.14). Catalysed by glycolate dehydrogenase FAD-linked subunit: HH212_04015; glycolate dehydrogenase FAD-binding subunit: glcE; glycolate dehydrogenase iron-sulfur subunit: glcF.
  Glycolate <=> Glyoxylate. Glycolate + NAD+ <=> Glyoxylate + NADH + H+ (R00717, EC 1.1.1.29). Catalysed by glycerate dehydrogenase: HH212_24130.
  Fumarate + Acetoacetate <=> 4-Fumarylacetoacetate. Acetoacetate + Fumarate <=> 4-Fumarylacetoacetate + H2O (R01364, EC 3.7.1.2). Catalysed by fumarylacetoacetate (FAA) hydrolase: HH212_15720.
  (S)-Malate <=> Glyoxylate. (S)-Malate + CoA <=> Acetyl-CoA + H2O + Glyoxylate (R00472, EC 2.3.3.9). Catalysed by malate synthase: HH212_23030.
  Pyruvate <=> Phosphoenolpyruvate. ATP + Pyruvate <=> ADP + Phosphoenolpyruvate (R00200, EC 2.7.1.40). Catalysed by pyruvate kinase: pyk (HH212_10760).
  Pyruvate <=> Acetyl-CoA. Pyruvate + CoA + NAD+ <=> Acetyl-CoA + CO2 + NADH + H+ (R00209, EC 1.2.1.104). Catalysed by pyruvate dehydrogenase E1 component: aceE (HH212_12880); dihydrolipoyl dehydrogenase: HH212_08915, lpdA (HH212_12890), lpdA (HH212_15370), HH212_21105; pyruvate dehydrogenase E2 component (dihydrolipoyllysine-residue acetyltransferase): aceF (HH212_12885).
  Succinate semialdehyde <=> Succinate. Succinate semialdehyde + NAD+ + H2O <=> Succinate + NADH + H+ (R00713, EC 1.2.1.16). Catalysed by succinate-semialdehyde dehydrogenase / glutarate-semialdehyde dehydrogenase: gabD, HH212_18055.
  Succinate semialdehyde <=> Succinate. Succinate semialdehyde + NADP+ + H2O <=> Succinate + NADPH + H+ (R00714, EC 1.2.1.16, 1.2.1.79). Catalysed by succinate-semialdehyde dehydrogenase / glutarate-semialdehyde dehydrogenase: gabD, HH212_18055.
  (S)-3-Hydroxybutanoyl-CoA <=> Acetoacetyl-CoA. (S)-3-Hydroxybutanoyl-CoA + NADP+ <=> Acetoacetyl-CoA + NADPH + H+ (R01976, EC 1.1.1.157). Catalysed by 3-hydroxybutyryl-CoA dehydrogenase: HH212_11340.
  Oxaloacetate <=> Phosphoenolpyruvate. GTP + Oxaloacetate <=> GDP + Phosphoenolpyruvate + CO2 (R00431, EC 4.1.1.32). Catalysed by phosphoenolpyruvate carboxykinase (GTP): HH212_09170.
  Oxaloacetate <=> Phosphoenolpyruvate. ITP + Oxaloacetate <=> IDP + Phosphoenolpyruvate + CO2 (R00726, EC 4.1.1.32). Catalysed by phosphoenolpyruvate carboxykinase (GTP): HH212_09170.
  L-Glutamate <=> L-Glutamine. 2 L-Glutamate + NADP+ <=> L-Glutamine + 2-Oxoglutarate + NADPH + H+ (R00114, EC 1.4.1.13). Catalysed by glutamate synthase (NADPH) large chain: HH212_08750; glutamate synthase (NADPH) small chain: HH212_08755.
  L-Glutamate <=> 2-Oxoglutarate. L-Glutamate + NAD+ + H2O <=> 2-Oxoglutarate + Ammonia + NADH + H+ (R00243, EC 1.4.1.2). Catalysed by glutamate dehydrogenase: HH212_09995.
